Carnitine shuttle (cytosolic) in Homo sapiens
Subsystem of blankName (saracardoso/Metabolic_Models), a genome-scale metabolic model of Homo sapiens. It holds 56 reactions and 3 genes.

reaction | equation | compartment | EC | gene rule | PMID
MAR02591 | CoA + O-acetylcarnitine <=> acetyl-CoA + L-carnitine | cytosol | 2.3.1.21 | CPT1A or CPT1C or CPT1B | 14598172, 2351134, 6361812, 8132483
MAR00159 | butyryl-CoA + L-carnitine <=> CoA + O-butanoylcarnitine | cytosol | 2.3.1.21 | CPT1A or CPT1C or CPT1B | 12133002, 4475632, 5810070
MAR02599 | CoA + malonyl-carnitin <=> L-carnitine + malonyl-CoA | cytosol | 2.3.1.21 | CPT1A or CPT1C or CPT1B | 1735445, 1988962, 2355017, 6361812, 7892212
MAR02611 | (9E)-tetradecenoyl-CoA + L-carnitine <=> CoA + tetradecenoylcarnitine(5) | cytosol | 2.3.1.21 | CPT1A or CPT1C or CPT1B | -
MAR02614 | (7Z)-tetradecenoyl-CoA + L-carnitine => CoA + tetradecenoylcarnitine(7) | cytosol | 2.3.1.21 | CPT1A or CPT1C or CPT1B | - Closed in the default model.
MAR02620 | 5-tetradecenoyl-CoA + L-carnitine => CoA + tetradecenoylcarnitine(9) | cytosol | 2.3.1.21 | CPT1A or CPT1C or CPT1B | - Closed in the default model.
MAR02633 | 7-hexadecenoyl-CoA + L-carnitine <=> CoA + hexadecenoylcarnitine(9) | cytosol | 2.3.1.21 | CPT1A or CPT1C or CPT1B | -
MAR02642 | CoA + heptadecanoylcarnitine <=> heptadecanoyl-CoA + L-carnitine | cytosol | 2.3.1.21 | CPT1A or CPT1C or CPT1B | -
MAR02648 | (10Z)-heptadecenoyl-CoA + L-carnitine => CoA + heptadecenoylcarnitine(7) | cytosol | 2.3.1.21 | CPT1A or CPT1C or CPT1B | - Closed in the default model.
MAR02651 | 9-heptadecenoyl-CoA + L-carnitine => CoA + heptadecenoylcarnitine(8) | cytosol | 2.3.1.21 | CPT1A or CPT1C or CPT1B | - Closed in the default model.
MAR02654 | CoA + stearoylcarnitine <=> L-carnitine + stearoyl-CoA | cytosol | 2.3.1.21 | CPT1A or CPT1C or CPT1B | -
MAR02657 | (13Z)-octadecenoyl-CoA + L-carnitine <=> CoA + octadecenoylcarnitine(5) | cytosol | 2.3.1.21 | CPT1A or CPT1C or CPT1B | -
MAR02666 | (9E)-octadecenoyl-CoA + L-carnitine => (9E)-octadecenoylcarnitine + CoA | cytosol | 2.3.1.21 | CPT1A or CPT1C or CPT1B | - Closed in the default model.
MAR02669 | (7Z)-octadecenoyl-CoA + L-carnitine => CoA + octadecenoylcarnitine(11) | cytosol | 2.3.1.21 | CPT1A or CPT1C or CPT1B | - Closed in the default model.
MAR02672 | (6Z,9Z)-octadecadienoyl-CoA + L-carnitine => (6Z,9Z)-octadecadienoylcarnitine + CoA | cytosol | 2.3.1.21 | CPT1A or CPT1C or CPT1B | - Closed in the default model.
MAR02681 | (13Z)-eicosenoyl-CoA + L-carnitine <=> CoA + eicosenoylcarnitine(7) | cytosol | 2.3.1.21 | CPT1A or CPT1C or CPT1B | -
MAR02684 | (11Z)-eicosenoyl-CoA + L-carnitine => CoA + eicosenoylcarnitine(9) | cytosol | 2.3.1.21 | CPT1A or CPT1C or CPT1B | - Closed in the default model.
MAR02687 | 9-eicosenoyl-CoA + L-carnitine => CoA + eicosenoylcarnitine(11) | cytosol | 2.3.1.21 | CPT1A or CPT1C or CPT1B | - Closed in the default model.
MAR02690 | (8Z,11Z)-eicosadienoyl-CoA + L-carnitine => (8Z,11Z)-eicosadienoylcarnitine + CoA | cytosol | 2.3.1.21 | CPT1A or CPT1C or CPT1B | - Closed in the default model.
MAR02693 | (5Z,8Z,11Z)-eicosatrienoyl-CoA + L-carnitine => (5Z,8Z,11Z)-eicosatrienoylcarnitine + CoA | cytosol | 2.3.1.21 | CPT1A or CPT1C or CPT1B | - Closed in the default model.
MAR02699 | CoA + heneicosanoylcarnitine <=> heneicosanoyl-CoA + L-carnitine | cytosol | 2.3.1.21 | CPT1A or CPT1C or CPT1B | -
MAR02702 | CoA + docosanoylcarnitine <=> docosanoyl-CoA + L-carnitine | cytosol | 2.3.1.21 | CPT1A or CPT1C or CPT1B | -
MAR02705 | (13Z)-docosenoyl-CoA + L-carnitine <=> CoA + docosenoylcarnitine | cytosol | 2.3.1.21 | CPT1A or CPT1C or CPT1B | -
MAR02708 | (11Z)-docosenoyl-CoA + L-carnitine => CoA + docosenoylcarnitine(11) | cytosol | 2.3.1.21 | CPT1A or CPT1C or CPT1B | - Closed in the default model.
MAR02714 | (6Z,9Z,12Z,15Z)-octadecatetraenoyl-CoA + L-carnitine <=> (6Z,9Z,12Z,15Z)-octadecatetraenoylcarnitine + CoA | cytosol | 2.3.1.21 | CPT1A or CPT1C or CPT1B | -
MAR02717 | (8Z,11Z,14Z,17Z)-eicosatetraenoyl-CoA + L-carnitine => (8Z,11Z,14Z,17Z)-eicosatetraenoylcarnitine + CoA | cytosol | 2.3.1.21 | CPT1A or CPT1C or CPT1B | - Closed in the default model.
MAR02720 | (5Z,8Z,11Z,14Z,17Z)-eicosapentaenoyl-CoA + L-carnitine => (5Z,8Z,11Z,14Z,17Z)-eicosapentaenoylcarnitine + CoA | cytosol | 2.3.1.21 | CPT1A or CPT1C or CPT1B | - Closed in the default model.
MAR02726 | (7Z,10Z,13Z,16Z,19Z)-docosapentaenoyl-CoA + L-carnitine <=> (7Z,10Z,13Z,16Z,19Z)-docosapentaenoylcarnitine + CoA | cytosol | 2.3.1.21 | CPT1A or CPT1C or CPT1B | -
MAR02730 | (4Z,7Z,10Z,13Z,16Z,19Z)-docosahexaenoyl-CoA + L-carnitine => CoA + docosahexaenoylcarnitine | cytosol | 2.3.1.21 | CPT1A or CPT1C or CPT1B | - Closed in the default model.
MAR02733 | (11Z,14Z,17Z)-eicosatrienoyl-CoA + L-carnitine => (11Z,14Z,17Z)-eicosatrienoylcarnitine + CoA | cytosol | 2.3.1.21 | CPT1A or CPT1C or CPT1B | - Closed in the default model.
MAR02736 | 13,16,19-docosatrienoyl-CoA + L-carnitine => 13,16,19-docosatrienoylcarnitine + CoA | cytosol | 2.3.1.21 | CPT1A or CPT1C or CPT1B | - Closed in the default model.
MAR02739 | 10,13,16,19-docosatetraenoyl-CoA + L-carnitine => 10,13,16,19-docosatetraenoylcarnitine + CoA | cytosol | 2.3.1.21 | CPT1A or CPT1C or CPT1B | - Closed in the default model.
MAR02742 | CoA + linoleic-carnitine <=> L-carnitine + linoleoyl-CoA | cytosol | 2.3.1.21 | CPT1A or CPT1C or CPT1B | 1735445, 1988962, 2355017, 6361812, 7892212
MAR02746 | CoA + gamma-linolenoylcarnitine <=> gamma-linolenoyl-CoA + L-carnitine | cytosol | 2.3.1.21 | CPT1A or CPT1C or CPT1B | -
MAR02755 | arachidonyl-carnitine + CoA <=> arachidonyl-CoA + L-carnitine | cytosol | 2.3.1.21 | CPT1A or CPT1C or CPT1B | 1735445, 1988962, 2355017, 6361812, 7892212
MAR02759 | (7Z,10Z,13Z,16Z)-docosatetraenoyl-CoA + L-carnitine <=> CoA + ocosatetraenoylcarnitine | cytosol | 2.3.1.21 | CPT1A or CPT1C or CPT1B | -
MAR02762 | (4Z,7Z,10Z,13Z,16Z)-docosapentaenoyl-CoA + L-carnitine <=> (4Z,7Z,10Z,13Z,16Z)-docosapentaenoylcarnitine + CoA | cytosol | 2.3.1.21 | CPT1A or CPT1C or CPT1B | -
MAR02768 | (11Z,14Z)-eicosadienoyl-CoA + L-carnitine <=> CoA + eicosadienoylcarnitine | cytosol | 2.3.1.21 | CPT1A or CPT1C or CPT1B | -
MAR02771 | (13Z,16Z)-docosadienoyl-CoA + L-carnitine => (13Z,16Z)-docosadienoylcarnitine + CoA + H+ | cytosol | 2.3.1.21 | CPT1A or CPT1C or CPT1B | - Closed in the default model.
MAR02774 | 10,13,16-docosatrienoyl-CoA + L-carnitine <=> 10,13,16-docosatrienoylcarnitine + CoA | cytosol | 2.3.1.21 | CPT1A or CPT1C or CPT1B | -
MAR02877 | 12,15,18,21-tetracosatetraenoyl-CoA + L-carnitine <=> 12,15,18,21-tetracosatetraenoylcarnitine + CoA | cytosol | 2.3.1.21 | CPT1A or CPT1C or CPT1B | -
MAR03032 | CoA + L-octanoylcarnitine <=> L-carnitine + octanoyl-CoA | cytosol | 2.3.1.21 | CPT1A or CPT1C or CPT1B | 1735445, 1988962, 2355017, 6361812, 7892212
MAR03521 | 4(R),8-dimethyl-nonanoyl-CoA + L-carnitine <=> 4,8-dimethylnonanoylcarnitine + CoA | cytosol | - | - | -
MAR02594 | CoA + O-propanoylcarnitine => L-carnitine + propanoyl-CoA | cytosol | 2.3.1.21 | CPT1A or CPT1C or CPT1B | 12133002, 4475632, 5810070 Closed in the default model.
MAR02602 | CoA + dodecanoylcarnitine => lauroyl-CoA + L-carnitine | cytosol | 2.3.1.21 | CPT1A or CPT1C or CPT1B | - Closed in the default model.
MAR02605 | CoA + tridecanoylcarnitine => L-carnitine + tridecanoyl-CoA | cytosol | 2.3.1.21 | CPT1A or CPT1C or CPT1B | - Closed in the default model.
MAR02608 | CoA + tetradecanoylcarnitine => L-carnitine + myristoyl-CoA | cytosol | 2.3.1.21 | CPT1A or CPT1C or CPT1B | - Closed in the default model.
MAR02623 | CoA + pentadecanoylcarnitine => L-carnitine + pentadecanoyl-CoA | cytosol | 2.3.1.21 | CPT1A or CPT1C or CPT1B | - Closed in the default model.
MAR02626 | CoA + L-palmitoylcarnitine => L-carnitine + palmitoyl-CoA | cytosol | 2.3.1.21 | CPT1A or CPT1C or CPT1B | 1735445, 1988962, 2355017, 6361812, 7892212, 14517221, 9691089, 11790793, 14711372, 11356169, 9344464 Closed in the default model.
MAR02636 | CoA + palmitoleoyl-carnitine => L-carnitine + palmitoleoyl-CoA | cytosol | 2.3.1.21 | CPT1A or CPT1C or CPT1B | 1735445, 1988962, 2355017, 6361812, 7892212 Closed in the default model.
MAR02660 | CoA + octadecenoylcarnitine(7) => cis-vaccenoyl-CoA + L-carnitine | cytosol | 2.3.1.21 | CPT1A or CPT1C or CPT1B | - Closed in the default model.
MAR02663 | CoA + L-oleoylcarnitine => L-carnitine + oleoyl-CoA | cytosol | 2.3.1.21 | CPT1A or CPT1C or CPT1B | 1735445, 1988962, 2355017, 6361812, 7892212 Closed in the default model.
MAR02675 | CoA + nonadecanoylcarnitine => L-carnitine + nonadecanoyl-CoA | cytosol | 2.3.1.21 | CPT1A or CPT1C or CPT1B | - Closed in the default model.
MAR02678 | CoA + eicosanoylcarnitine => eicosanoyl-CoA + L-carnitine | cytosol | 2.3.1.21 | CPT1A or CPT1C or CPT1B | - Closed in the default model.
MAR02711 | CoA + octadecatrienoylcarnitine => L-carnitine + linolenoyl-CoA | cytosol | 2.3.1.21 | CPT1A or CPT1C or CPT1B | - Closed in the default model.
MAR02752 | CoA + eicosatrienoylcarnitine => dihomo-gamma-linolenoyl-CoA + L-carnitine | cytosol | 2.3.1.21 | CPT1A or CPT1C or CPT1B | - Closed in the default model.

Genes: CPT1A, CPT1C, CPT1B